Path2Models BMID000000142011: Geraniol degradation
Organism: Herbaspirillum seropedicae (strain SmR1)
5 reactions and 5 genes.
The model assigns no subsystems; reactions are grouped by the KEGG pathway of their KEGG reaction, so a group may be only a fragment of its pathway. Arrows are two-way because the pipeline did not curate directions.

1. 3-methylcrotonyl-CoA:acetyl-CoA C-acyltransferase, EC 2.3.1.16
   CoA + 5-methyl-3-oxo-4-hexenoyl-CoA ⇌ acetyl-CoA(4-) + 3-methylbut-2-enoyl-CoA  (intracellular)
   Genes: Hsero_0256
   KEGG R08095

2. 7-methyl-3-oxo-6-octenoyl-CoA:acetyl-CoA C-acyltransferase, EC 2.3.1.-, 2.3.1.16
   CoA + 7-methyl-3-oxooct-6-enoyl-CoA OK ⇌ acetyl-CoA(4-) + 5-methylhex-4-enoyl-CoA  (intracellular)
   Genes: Hsero_0256
   KEGG R08091

3. R08092, EC 1.3.99.-
   FADH2 + (2E)-5-methylhexa-2,4-dienoyl-CoA ⇌ 5-methylhex-4-enoyl-CoA + FAD  (intracellular)
   Genes: Hsero_0927
   KEGG R08092

4. 3-hydroxy-5-methylhex-4-enoyl-CoA hydro-lyase, EC 4.2.1.-, 4.2.1.17
   H2O + (2E)-5-methylhexa-2,4-dienoyl-CoA ⇌ 3-hydroxy-5-methylhex-4-enoyl-CoA  (intracellular)
   Genes: Hsero_3886 or Hsero_4136
   KEGG R08093

5. 3-hydroxy-3-(4-methylpent-3-en-1-yl)glutaryl-CoA acetate-lyase (7-methyl-3-oxooct-6-enoyl-CoA-forming), EC 4.1.3.26, 4.1.3.4
   4 H(+) + acetate + 7-methyl-3-oxooct-6-enoyl-CoA OK ⇌ 4 H(+) + 3-hydroxy-3-(4-methylpent-3-en-1-yl)glutaryl-CoA(5-)  (intracellular)
   Genes: Hsero_4694
   KEGG R08090

Genes: Hsero_0256, Hsero_0927, Hsero_3886, Hsero_4136, Hsero_4694